Psychrobacter_sp_A36_bc80_testmultiplegenomes (TheMEMOLab/SalmonMicrobialGenomeAtlas_SMGA): Vitamin B12 metabolism
Organism: an organism or community that the file does not name
12 reactions and 8 genes.

1. Cobinamide adenyltransferase (CBIAT), EC 2.5.1.17
   ATP + Cobinamide + proton ⇌ Adenosyl cobinamide + triphosphate(5-)  (cytosol)
   Genes: (Psychrobacter_sp._A36_bc80__testmultiplegenomes.RAST.CDS.2897 or Psychrobacter_sp._A36_bc80__testmultiplegenomes.RAST.CDS.2896) or Psychrobacter_sp._A36_bc80__testmultiplegenomes.RAST.CDS.2122

2. Adenosyl cobinamide kinase (ADOCBIK), EC 2.7.1.156
   Adenosyl cobinamide + ATP → Adenosyl cobinamide phosphate + ADP + proton  (cytosol)

3. Adenosyl cobinamide phosphate guanyltransferase (ACBIPGT), EC 2.7.7.62
   Adenosyl cobinamide phosphate + GTP + proton → Adenosine-GDP-cobinamide + Diphosphate  (cytosol)

4. Adenosylcobalamin 5-phosphate synthase (ADOCBLS), EC 2.7.8.26
   Adenosine-GDP-cobinamide + N1-(alpha-D-ribosyl)-5,6-dimethylbenzimidazole → Adenosylcobalamin + GMP + proton  (cytosol)

5. cob(I)alamin adenosyltransferase (CBLAT), EC 2.5.1.17
   ATP + Cob(I)alamin + proton ⇌ Adenosylcobalamin + triphosphate(5-)  (cytosol)
   Genes: (Psychrobacter_sp._A36_bc80__testmultiplegenomes.RAST.CDS.2897 or Psychrobacter_sp._A36_bc80__testmultiplegenomes.RAST.CDS.2896) or Psychrobacter_sp._A36_bc80__testmultiplegenomes.RAST.CDS.2122

6. Oxygen Independent coproporphyrinogen-III oxidase (CPPPGO2), EC 1.3.98.3, 1.3.99.22
   2 S-Adenosyl-L-methionine + Coproporphyrinogen III → 2 Carbon dioxide + 2 5-Deoxyadenosine + 2 L-methionine + Protoporphyrinogen IX  (cytosol)
   Genes: Psychrobacter_sp._A36_bc80__testmultiplegenomes.RAST.CDS.741 or Psychrobacter_sp._A36_bc80__testmultiplegenomes.RAST.CDS.740

7. cob(I)yrinic acid a,c-diamide adenosyltransferase (CYRDAAT), EC 2.5.1.17
   ATP + Cob(I)yrinate a,c diamide + proton → Adenosyl cobyrinate diamide + triphosphate(5-)  (cytosol)
   Genes: (Psychrobacter_sp._A36_bc80__testmultiplegenomes.RAST.CDS.2897 or Psychrobacter_sp._A36_bc80__testmultiplegenomes.RAST.CDS.2896) or Psychrobacter_sp._A36_bc80__testmultiplegenomes.RAST.CDS.2122

8. alpha-ribazole 5-phosphate phosphatase (RZ5PP), EC 3.1.3.73
   N1-(5-Phospho-alpha-D-ribosyl)-5,6-dimethylbenzimidazole + Water → hydrogenphosphate + N1-(alpha-D-ribosyl)-5,6-dimethylbenzimidazole  (cytosol)

9. S adenosyl L methionine uroporphyrinogen III C methyltransferase (UPP3MT3)
   S-Adenosyl-L-methionine + Uroporphyrinogen III ⇌ S-Adenosyl-L-homocysteine + proton + Precorrin 1  (cytosol)
   Genes: Psychrobacter_sp._A36_bc80__testmultiplegenomes.RAST.CDS.2660 or Psychrobacter_sp._A36_bc80__testmultiplegenomes.RAST.CDS.2659 or Psychrobacter_sp._A36_bc80__testmultiplegenomes.RAST.CDS.2661

10. S adenosyl L methionine precorrin 1 C methyltransferase (P1CM)
   S-Adenosyl-L-methionine + Precorrin 1 ⇌ S-Adenosyl-L-homocysteine + dihydrosirohydrochlorin  (cytosol)
   Genes: Psychrobacter_sp._A36_bc80__testmultiplegenomes.RAST.CDS.2661 or Psychrobacter_sp._A36_bc80__testmultiplegenomes.RAST.CDS.2659 or Psychrobacter_sp._A36_bc80__testmultiplegenomes.RAST.CDS.2660

11. sirohydrochlorin dehydrogenase (NAD) (SHCHD2), EC 1.3.1.76
   dihydrosirohydrochlorin + Nicotinamide adenine dinucleotide → proton + Nicotinamide adenine dinucleotide - reduced + sirohydrochlorin  (cytosol)
   Genes: Psychrobacter_sp._A36_bc80__testmultiplegenomes.RAST.CDS.2659 or Psychrobacter_sp._A36_bc80__testmultiplegenomes.RAST.CDS.2661 or Psychrobacter_sp._A36_bc80__testmultiplegenomes.RAST.CDS.2660

12. sirohydrochlorin ferrochelatase (SHCHF), EC 4.99.1.4
   Fe2+ + sirohydrochlorin → 3 proton + Siroheme  (cytosol)
   Genes: Psychrobacter_sp._A36_bc80__testmultiplegenomes.RAST.CDS.2661 or Psychrobacter_sp._A36_bc80__testmultiplegenomes.RAST.CDS.2659 or Psychrobacter_sp._A36_bc80__testmultiplegenomes.RAST.CDS.2660

Genes: Psychrobacter_sp._A36_bc80__testmultiplegenomes.RAST.CDS.2897, Psychrobacter_sp._A36_bc80__testmultiplegenomes.RAST.CDS.2896, Psychrobacter_sp._A36_bc80__testmultiplegenomes.RAST.CDS.2122, Psychrobacter_sp._A36_bc80__testmultiplegenomes.RAST.CDS.741, Psychrobacter_sp._A36_bc80__testmultiplegenomes.RAST.CDS.740, Psychrobacter_sp._A36_bc80__testmultiplegenomes.RAST.CDS.2661, Psychrobacter_sp._A36_bc80__testmultiplegenomes.RAST.CDS.2659, Psychrobacter_sp._A36_bc80__testmultiplegenomes.RAST.CDS.2660